Lactobacillus coryniformis subsp. coryniformis KCTC 3167 = DSM 20001 (Tjmoutinho/Lactobacillus): Alanine, aspartate and glutamate metabolism
Organism: Loigolactobacillus coryniformis subsp. coryniformis KCTC 3167 = DSM 20001
13 reactions and 16 genes.
The model file names no subsystems; reactions are grouped by the subsystem or pathway that their identifiers have in BiGG, VMH, KEGG or MetaCyc, so a group may be only a fragment of its pathway.

1. Succinate-semialdehyde:NADP+ oxidoreductase, EC 1.2.1.16, 1.2.1.79
   H2O + NADP + 4-Oxobutanoate -> NADPH + Succinate + 2 H+  (cytosol)
   Genes: 913848_._7_._peg_._1166 or 913848_._7_._peg_._86

2. N-Acetyl-L-aspartate amidohydrolase, EC 3.5.1.15
   H2O + N-Acetyl-L-aspartate <-> Acetate + L-Aspartate  (cytosol)
   Genes: 913848_._7_._peg_._725

3. L-aspartate:L-glutamine amido-ligase (AMP-forming), EC 6.3.5.4
   H2O + ATP + L-Aspartate + L-Glutamine -> PPi + AMP + L-Glutamate + 2 H+ + L-Asparagine  (cytosol)
   Genes: 913848_._7_._peg_._2770

4. L-Glutamate:ammonia ligase (ADP-forming), EC 6.3.1.2
   ATP + NH3 + L-Glutamate -> ADP + Phosphate + L-Glutamine + H+  (cytosol)
   Genes: 913848_._7_._peg_._1738

5. L-Glutamate:NADP+ oxidoreductase (transaminating), EC 1.4.1.13
   NADP + 2 L-Glutamate <-> NADPH + 2-Oxoglutarate + L-Glutamine + H+  (cytosol)
   Genes: 913848_._7_._peg_._2367 and 913848_._7_._peg_._2368

6. L-Glutamate:NADP+ oxidoreductase (deaminating), EC 1.4.1.3, 1.4.1.4
   H2O + NADP + L-Glutamate <-> NADPH + NH3 + 2-Oxoglutarate + H+  (cytosol)
   Genes: 913848_._7_._peg_._2087

7. L-Aspartate:2-oxoglutarate aminotransferase, EC 2.6.1.1
   2-Oxoglutarate + L-Aspartate <-> L-Glutamate + Oxaloacetate  (cytosol)
   Genes: 913848_._7_._peg_._1595 or 913848_._7_._peg_._169 or 913848_._7_._peg_._1853

8. L-Asparagine amidohydrolase, EC 3.5.1.1, 3.5.1.38
   H2O + L-Asparagine -> NH3 + L-Aspartate  (cytosol)
   Genes: 913848_._7_._peg_._1158

9. L-Aspartate:ammonia ligase (AMP-forming), EC 6.3.1.1, 6.3.5.4
   ATP + NH3 + L-Aspartate -> PPi + AMP + 2 H+ + L-Asparagine  (cytosol)
   Genes: 913848_._7_._peg_._2135

10. L-Citrulline:L-aspartate ligase (AMP-forming), EC 6.3.4.5
   ATP + L-Aspartate + Citrulline <-> PPi + AMP + 2 H+ + L-Argininosuccinate  (cytosol)
   Genes: 913848_._7_._peg_._2151

11. 2-(Nomega-L-arginino)succinate arginine-lyase (fumarate-forming), EC 4.3.2.1
   L-Argininosuccinate <-> L-Arginine + Fumarate  (cytosol)
   Genes: 913848_._7_._peg_._2150

12. Succinate-semialdehyde:NAD+ oxidoreductase, EC 1.2.1.16, 1.2.1.24
   H2O + NAD + 4-Oxobutanoate -> NADH + Succinate + 2 H+  (cytosol)
   Genes: 913848_._7_._peg_._1166 or 913848_._7_._peg_._86

13. Carbon-dioxide:ammonia ligase (ADP-forming,carbamate-phosphorylating), EC 6.3.4.16, 6.3.4.16-
   H2O + 2 ATP + CO2 + NH3 <-> 2 ADP + Phosphate + 3 H+ + Carbamoylphosphate  (cytosol)
   Genes: 913848_._7_._peg_._597

Genes: 913848_._7_._peg_._1166, 913848_._7_._peg_._86, 913848_._7_._peg_._2770, 913848_._7_._peg_._2150, 913848_._7_._peg_._725, 913848_._7_._peg_._2135, 913848_._7_._peg_._1738, 913848_._7_._peg_._597, 913848_._7_._peg_._2087, 913848_._7_._peg_._1595, 913848_._7_._peg_._169, 913848_._7_._peg_._1853, 913848_._7_._peg_._2151, 913848_._7_._peg_._2367, 913848_._7_._peg_._2368, 913848_._7_._peg_._1158